AGORA2 Escherichia coli EC1845: Glycine, serine, alanine, and threonine metabolism
Organism: Escherichia coli EC1845
21 reactions and 32 genes.

1. aspartate kinase, irreversible (ASPKi)
   L-aspartate + ATP => 4-Phospho-L-aspartate + ADP  (cytosol)
   Genes: 1005540.3.4678.peg or 1005540.3.4759.peg or 1005540.3.5152.peg

2. aspartate-semialdehyde dehydrogenase (ASAD), EC 1.2.1.11
   L-Aspartate 4-semialdehyde + NADP+ + phosphate <=> 4-Phospho-L-aspartate + H+ + NADPH  (cytosol)
   Genes: 1005540.3.4072_2.peg
   MetaNetX MNXR832

3. choline dehydrogenase (CHOLD), EC 1.1.1.-, 1.1.1.1
   Choline + NAD+ => betaine aldehyde + H+ + NADH  (cytosol)
   Genes: ECEC1845_RS23350 or (ECEC1845_RS01110 or ECEC1845_RS04640 or ECEC1845_RS16100 or ECEC1845_RS17390 or ECEC1845_RS23260)
   Rhea 33054; KEGG R08557; MetaNetX MNXR96697

4. betaine-aldehyde dehydrogenase (BETALDHx), EC 1.2.1.8
   betaine aldehyde + H2O + NAD+ => glycine betaine + 2 H+ + NADH  (cytosol)
   Genes: ECEC1845_RS23345
   Rhea 15308; KEGG R02565; MetaNetX MNXR96237

5. betaine-aldehyde dehydrogenase (BETALDHy), EC 1.2.1.8
   betaine aldehyde + H2O + NADP+ => glycine betaine + 2 H+ + NADPH  (cytosol)
   Genes: ECEC1845_RS23345
   Rhea 30070; KEGG R02566; MetaNetX MNXR96238

6. homoserine dehydrogenase (NADH) (HSDx), EC 1.1.1.3
   L-homoserine + NAD+ <=> L-Aspartate 4-semialdehyde + H+ + NADH  (cytosol)
   Genes: 1005540.3.4678_1.peg or 1005540.3.5152_1.peg
   MetaNetX MNXR3044

7. homoserine dehydrogenase (NADPH) (HSDy), EC 1.1.1.3
   L-homoserine + NADP+ <=> L-Aspartate 4-semialdehyde + H+ + NADPH  (cytosol)
   Genes: 1005540.3.4678.peg or 1005540.3.5152.peg
   MetaNetX MNXR3045

8. homoserine kinase (HSK), EC 2.7.1.39
   ATP + L-homoserine => ADP + H+ + O-phosphonato-L-homoserine(2-)  (cytosol)
   Genes: 1005540.3.5153_6.peg
   Rhea 13988; KEGG R01771; MetaNetX MNXR100737

9. Threonine Synthase (THRS), EC 4.2.3.1
   H2O + O-phosphonato-L-homoserine(2-) => phosphate + L-threonine  (cytosol)
   Genes: 1005540.3.5154.peg
   KEGG R01466; MetaNetX MNXR104846

10. Threonine aldolase (THRAi)
   L-threonine => Acetaldehyde + Glycine  (cytosol)
   Genes: 1005540.3.943.peg

11. glycine-cleavage complex (GCCa), EC 1.4.4.2
   Glycine + H+ + Lipoylprotein => S-Aminomethyldihydrolipoylprotein + CO2  (cytosol)
   Genes: ECEC1845_RS07985
   MetaNetX MNXR55549

12. glycine cleavage complex (GCCb), EC 2.1.2.10
   S-Aminomethyldihydrolipoylprotein + 5,6,7,8-Tetrahydrofolate => Dihydrolipolprotein + 5,10-Methylenetetrahydrofolate + Ammonium  (cytosol)
   Genes: (ECEC1845_RS07980 and ECEC1845_RS07975) or (ECEC1845_RS09875 or WP_001028610.1)
   MetaNetX MNXR82977

13. glycine-cleavage complex (GCCc), EC 1.8.1.4
   Dihydrolipolprotein + NAD+ => H+ + Lipoylprotein + NADH  (cytosol)
   Genes: ECEC1845_RS24450 or (ECEC1845_RS07980 and ECEC1845_RS07985) or (unknown gene and ECEC1845_RS07980 and unknown gene)
   MetaNetX MNXR2572

14. Glycine Hydroxymethyltransferase, Reversible (GHMT2r), EC 2.1.2.1
   L-serine + 5,6,7,8-Tetrahydrofolate <=> Glycine + H2O + 5,10-Methylenetetrahydrofolate  (cytosol)
   Genes: 1005540.3.3201.peg
   Rhea 15484; KEGG R00945; MetaNetX MNXR100142

15. glycine C-acetyltransferase (GLYAT), EC 2.3.1.29
   Acetyl-CoA + Glycine <=> L-2-amino-3-oxobutanoic acid + CoA  (cytosol)
   Genes: 1005540.3.4309_4.peg
   MetaNetX MNXR69171

16. L-threonine dehydrogenase (THRD), EC 1.1.1.103
   NAD+ + L-threonine => L-2-amino-3-oxobutanoic acid + H+ + NADH  (cytosol)
   Genes: 1005540.3.4308.peg
   MetaNetX MNXR69968

17. L-Threonine Deaminase (THRD_L), EC 4.3.1.19
   L-threonine => 2-Oxobutanoate + Ammonium  (cytosol)
   Genes: 1005540.3.3779_2.peg or 1005540.3.4498_3.peg
   KEGG R00996; MetaNetX MNXR104714

18. O-carbamoyl-L-serine ammonia-lyase (decarboxylating; pyruvate-forming) (OCSERAL)
   H2O + H+ + O-Carbamoyl-L-serine <=> CO2 + 2 Ammonium + Pyruvate  (cytosol)
   Genes: WP_000626399.1

19. Phosphoserine Transaminase (PSERT), EC 2.6.1.52
   3-phosphonatooxypyruvate(3-) + L-glutamate => 2-Oxoglutarate + O-Phospho-L-serine  (cytosol)
   Genes: 1005540.3.980_2.peg
   Rhea 14332; KEGG R04173; MetaNetX MNXR103225

20. Phosphoserine Phosphatase (L-Serine) (PSP_L), EC 3.1.3.3
   H2O + O-Phospho-L-serine => phosphate + L-serine  (cytosol)
   Genes: 1005540.3.5135_4.peg
   Rhea 21211; KEGG R00582; MetaNetX MNXR103260

21. d_Serine deaminase (SERD_D), EC 4.3.1.18
   D-serine => Ammonium + Pyruvate  (cytosol)
   Genes: WP_000426437.1 or ECEC1845_RS10455
   MetaNetX MNXR84189